One subsystem of Lactobacillus sp. UMNPBX12 (Tjmoutinho/Lactobacillus), a genome-scale metabolic model of Lactobacillus sp. UMNPBX12: 6 reactions and 4 genes.
The model file names no subsystems; reactions are grouped by the subsystem or pathway that their identifiers have in BiGG, VMH, KEGG or MetaCyc, so a group may be only a fragment of its pathway.

reaction | equation | compartment | EC | gene rule | PMID
D-erythrose 4-phosphate:NAD+ oxidoreductase | H2O + NAD + D-Erythrose4-phosphate => NADH + 2 H+ + 4-Phosphoerythronate | cytosol | 1.2.1.72 | 2042035_._3_._peg_._1018 | -
ATP:pyridoxal 5'-phosphotransferase | ATP + Pyridoxal <=> ADP + Pyridoxal phosphate + H+ | cytosol | 2.7.1.35 | 2042035_._3_._peg_._1296 or 2042035_._3_._peg_._500 | -
O-Phospho-4-hydroxy-L-threonine phospho-lyase (adding water) | H2O + 4-(Phosphonooxy)-threonine => Phosphate + 4-Hydroxy-L-threonine | cytosol | 4.2.3.1 | 2042035_._3_._peg_._498 | -
ATP:pyridoxine 5'-phosphotransferase | ATP + Pyridoxol <=> ADP + H+ + Pyridoxine phosphate | cytosol | 2.7.1.-, 2.7.1.35 | 2042035_._3_._peg_._1296 or 2042035_._3_._peg_._500 | -
ATP:pyridoxal 5'-phosphotransferase | ATP + PM <=> ADP + H+ + Pyridoxamine phosphate | cytosol | 2.7.1.35 | 2042035_._3_._peg_._1296 or 2042035_._3_._peg_._500 | -
Pyridoxal 5-phosphate synthase | L-Glutamine + Glyceraldehyde3-phosphate + D-Ribulose5-phosphate => 3 H2O + Phosphate + Pyridoxal phosphate + L-Glutamate + H+ | cytosol | - | - | -

Subsystem: Vitamin B6 metabolism